One subsystem of Rectum.out.p_ctg.gfa.seq.fa.len.circular.fa.143 (ParkinsonLab/ChickenGIT_modeling), a genome-scale metabolic model of an organism or community that the file does not name: 9 reactions and 4 genes.

1. D-glucose-6-phosphate aldose-ketose-isomerase, EC 5.3.1.9
   D-glucose-6-phosphate ⇌ D-fructose-6-phosphate  (cytosol)
   Genes: Rectum_out_p_ctg_gfa_seq_fa_len_circular_935380_934085

2. L-glutamine:D-fructose-6-phosphate isomerase (deaminating), EC 2.6.1.16, 5.3.1.19
   L-Glutamine + D-fructose-6-phosphate ⇌ L-Glutamate + D-Glucosamine phosphate  (cytosol)
   Genes: Rectum_out_p_ctg_gfa_seq_fa_len_circular_1200987_1202837

3. L-glutamine:D-fructose-6-phosphate isomerase (deaminating), EC 2.6.1.16, 5.3.1.19
   L-Glutamine + 6-O-phosphonato-beta-D-fructofuranose ⇌ L-Glutamate + D-Glucosamine phosphate  (cytosol)
   Genes: Rectum_out_p_ctg_gfa_seq_fa_len_circular_1200987_1202837

4. D-Glucosamine 1-phosphate 1,6-phosphomutase, EC 5.4.2.10
   D-Glucosamine1-phosphate ⇌ D-Glucosamine phosphate  (cytosol)
   Genes: Rectum_out_p_ctg_gfa_seq_fa_len_circular_673227_674585

5. beta-D-Glucose 6-phosphate ketol-isomerase, EC 5.3.1.9
   beta-D-Glucose 6-phosphate ⇌ D-fructose-6-phosphate  (cytosol)
   Genes: Rectum_out_p_ctg_gfa_seq_fa_len_circular_935380_934085

6. alpha-D-Glucose 6-phosphate ketol-isomerase, EC 5.3.1.9
   D-glucose-6-phosphate ⇌ beta-D-Glucose 6-phosphate  (cytosol)
   Genes: Rectum_out_p_ctg_gfa_seq_fa_len_circular_935380_934085

7. Acetyl-CoA:D-glucosamine-1-phosphate N-acetyltransferase, EC 2.3.1.157
   Acetyl-CoA + D-Glucosamine1-phosphate → H+ + CoA + N-Acetyl-D-glucosamine1-phosphate  (cytosol)
   Genes: Rectum_out_p_ctg_gfa_seq_fa_len_circular_889986_888745

8. UTP:N-acetyl-alpha-D-glucosamine-1-phosphate uridylyltransferase, EC 2.7.7.23
   UTP + N-Acetyl-D-glucosamine1-phosphate ⇌ PPi + UDP-N-acetylglucosamine  (cytosol)
   Genes: Rectum_out_p_ctg_gfa_seq_fa_len_circular_889986_888745

9. alpha-D-Glucose 6-phosphate ketol-isomerase, EC 5.3.1.9
   6-O-phosphonato-alpha-D-glucopyranose ⇌ 6-O-phosphonato-beta-D-fructofuranose  (cytosol)
   Genes: Rectum_out_p_ctg_gfa_seq_fa_len_circular_935380_934085

Genes: Rectum_out_p_ctg_gfa_seq_fa_len_circular_889986_888745, Rectum_out_p_ctg_gfa_seq_fa_len_circular_1200987_1202837, Rectum_out_p_ctg_gfa_seq_fa_len_circular_935380_934085, Rectum_out_p_ctg_gfa_seq_fa_len_circular_673227_674585

Subsystem: UDP-N-acetyl-D-glucosamine biosynthesis I